iCbes, Genome-scale metabolic model of Cladicellulosiruptor bescii (zhanglab/GEM-iCbes): "Cell Envelope Biosynthesis"
Organism: an organism or community that the file does not name
9 reactions and 3 genes.

reaction | equation | compartment | EC | gene rule | PMID
CTP:sn-glycerol-3-phosphate cytidylyltransferase | CTP + H+ + sn-Glycerol 3-phosphate -> Diphosphate + CDP-glycerol | cytosol | 2.7.7.39 | - | -
lipoteichoic acid synthesis (n=24), linked, glucose substituted | 2400 UDP-glucose + 2400 CDP-glycerol + Diglucosyldiacylglycerol -> 2400 UDP + 2400 CMP + 4800 H+ + Lipoteichoic acid (n=24), linked, glucose substituted, C. bescii specific | cytosol | - | - | -
lipoteichoic acid synthesis (n=24), linked, N-acetylglucosamine substituted | 2400 UDP-N-acetyl-alpha-D-glucosamine + 2400 CDP-glycerol + Diglucosyldiacylglycerol -> 2400 UDP + 2400 CMP + 4800 H+ + Lipoteichoic acid (n=24), linked, N-acetyl-D-glucosamine, C. bescii specific | cytosol | - | - | -
lipoteichoic acid synthesis (n=24), unliked, D-alanine substituted | 2400 H2O + 2400 ATP + 2400 D-Alanine + 2400 CDP-glycerol + Diglucosyldiacylglycerol -> 2400 Diphosphate + 2400 AMP + 2400 CMP + 4800 H+ + Lipoteichoic acid (n=24), linked, D-alanine substituted, C. bescii specific | cytosol | - | - | -
lipoteichoic acid synthesis (n=24), linked, unsubstituted | 2400 CDP-glycerol + Diglucosyldiacylglycerol -> 2400 CMP + 2400 H+ + Lipoteichoic acid (n=24), linked, unsubstituted, C. bescii specific | cytosol | - | - | -
glycerol teichoic acid (n=45), unlinked, unsubstituted | UDP-N-acetyl-alpha-D-glucosamine + 45 CDP-glycerol + UDP-N-acetyl-D-mannosamine -> UDP + 45 CMP + 46 H+ + UMP + Glycerol teichoic acid (n=45), unlinked, unsubstituted | cytosol | - | Athe_0053 and Athe_2062 and Athe_0835 | -
glycerol teichoic acid (n=45), unlinked, D-ala substituted | 45 H2O + 45 ATP + UDP-N-acetyl-alpha-D-glucosamine + 45 D-Alanine + 45 CDP-glycerol + UDP-N-acetyl-D-mannosamine -> 45 Diphosphate + UDP + 45 AMP + 45 CMP + 91 H+ + UMP + Glycerol teichoic acid (n=45), unlinked, D-ala substituted | cytosol | - | Athe_0053 and Athe_2062 and Athe_0835 | -
glycerol teichoic acid (n=45), unlinked, glucose substituted | H2O + 45 UDP-glucose + UDP-N-acetyl-alpha-D-glucosamine + 45 CDP-glycerol + UDP-N-acetyl-D-mannosamine -> 46 UDP + 45 CMP + 91 H+ + UMP + Glycerol teichoic acid (n=45), unlinked, glucose substituted | cytosol | - | Athe_0053 and Athe_2062 and Athe_0835 | -
minor teichoic acid synthesis (n=30) | 30 H2O + 30 UDP-glucose + 30 UDP-N-acetyl-D-galactosamine -> 30 UDP + 60 H+ + 30 UMP + Minor teichoic acid (acetylgalactosamine glucose phosphate, n=30) | cytosol | - | - | -

Genes: Athe_0053, Athe_2062, Athe_0835